84112.3 (emmamglass/PATHGENN): Pentose and glucuronate interconversions
Organism: Eggerthella lenta
5 reactions and 6 genes.
The model file names no subsystems; reactions are grouped by the subsystem or pathway that their identifiers have in BiGG, VMH, KEGG or MetaCyc, so a group may be only a fragment of its pathway.
The model names genes by KEGG entries, such as ele:Elen_2578. These are probably homologs, not this organism's own genes.

reaction | equation | compartment | EC | gene rule | PMID
GALU | UTP + Glucose-1-phosphate ⇌ PPi + UDP-glucose | cytosol | 2.7.7.9 | ele:Elen_2578 | -
L-Xylulose 1-Phosphate Glycolaldehyde-Lyase (Glycerone-Phosphate-Forming) | L-Xylulose 1-phosphate ⇌ Glycolaldehyde + Glycerone-phosphate | cytosol | 4.1.2.19 | ele:Elen_1116 | -
2-Dehydro-3-Deoxy-D-Pentonate Glycolaldehyde-Lyase (Pyruvate-Forming) | 2-Dehydro-3-deoxy-D-xylonate ⇌ Pyruvate + Glycolaldehyde | cytosol | 4.1.2.28 | evi:Echvi_1276 | -
D-Altronate:NAD+ 3-oxidoreductase | D-Altronate + NAD ⇌ D-Tagaturonate + NADH + H+ | cytosol | 1.1.1.58 | sbu:SpiBuddy_3010 | -
2,5-dioxopentanoate:NADP+ 5-oxidoreductase | 2,5-Dioxopentanoate + H2O + NADP ⇌ NADPH + 2-Oxoglutarate + 2 H+ | cytosol | 1.2.1.26, 1.2.1.3 | ele:Elen_1838 or ele:Elen_2479 | -

Genes: ele:Elen_2578, ele:Elen_1116, sbu:SpiBuddy_3010, ele:Elen_1838, ele:Elen_2479, evi:Echvi_1276